Lactobacillus johnsonii strain W1 (Tjmoutinho/Lactobacillus): Streptomycin biosynthesis
Organism: Lactobacillus johnsonii
5 reactions and 7 genes.
The model file names no subsystems; reactions are grouped by the subsystem or pathway that their identifiers have in BiGG, VMH, KEGG or MetaCyc, so a group may be only a fragment of its pathway.

1. dTTP:alpha-D-glucose-1-phosphate thymidylyltransferase (rxn01675_c), EC 2.7.7.24
   Glucose-1-phosphate + TTP <-> PPi + dTDPglucose  (cytosol)
   Genes: 33959_._153_._peg_._270

2. dTDPglucose 4,6-hydro-lyase (rxn01997_c), EC 4.2.1.46
   dTDPglucose -> H2O + dTDP-4-oxo-6-deoxy-D-glucose  (cytosol)
   Genes: 33959_._153_._peg_._271

3. dTDP-4-dehydro-6-deoxy-D-glucose 3,5-epimerase (rxn02000_c), EC 5.1.3.13
   dTDP-4-oxo-6-deoxy-D-glucose <-> dTDP-4-oxo-L-rhamnose  (cytosol)
   Genes: 33959_._153_._peg_._269

4. dTDP-6-deoxy-L-mannose:NADP+ 4-oxidoreductase (rxn02003_c), EC 1.1.1.133
   NADP + dTDP-rhamnose <-> NADPH + H+ + dTDP-4-oxo-L-rhamnose  (cytosol)
   Genes: (33959_._153_._peg_._264 or 33959_._153_._peg_._268) or (33959_._153_._peg_._264 or 33959_._153_._peg_._268)

5. ATP:streptomycin 6-phosphotransferase (rxn01593_c), EC 2.7.1.72
   ATP + Streptomycin <-> ADP + Streptomycin 6-phosphate  (cytosol)
   Genes: 33959_._153_._peg_._855 or 33959_._153_._peg_._856

Genes: 33959_._153_._peg_._269, 33959_._153_._peg_._271, 33959_._153_._peg_._270, 33959_._153_._peg_._855, 33959_._153_._peg_._856, 33959_._153_._peg_._264, 33959_._153_._peg_._268